One subsystem of 237258.0 (lanl/friendlyNets), a genome-scale metabolic model of Cloacibacterium normanense: 18 reactions and 7 genes.
The model file names no subsystems; reactions are grouped by the subsystem or pathway that their identifiers have in BiGG, VMH, KEGG or MetaCyc, so a group may be only a fragment of its pathway.

1. (S)-3-Hydroxyhexadecanoyl-CoA:NAD+ oxidoreductase, EC 1.1.1.211, 1.1.1.35
   (S)-3-Hydroxyhexadecanoyl-CoA + NAD <-> 3-Oxopalmitoyl-CoA + NADH + H+  (cytosol)
   Genes: EB819_RS04940 [WP_069798985.1]

2. myristoyl-CoA:acetylCoA C-myristoyltransferase, EC 2.3.1.155, 2.3.1.16
   Acetyl-CoA + Myristoyl-CoA <-> CoA + 3-Oxopalmitoyl-CoA  (cytosol)
   Genes: EB819_RS04935 [WP_069798983.1] or pcaF [WP_069800677.1]

3. Hexanoyl-CoA:acetyl-CoA C-acyltransferase, EC 2.3.1.16
   Hexanoyl-CoA + Acetyl-CoA <-> 3-Oxooctanoyl-CoA + CoA  (cytosol)
   Genes: EB819_RS04935 [WP_069798983.1] or pcaF [WP_069800677.1]

4. (S)-Hydroxyoctanoyl-CoA:NAD+ oxidoreductase, EC 1.1.1.211, 1.1.1.35
   NAD + (S)-Hydroxyoctanoyl-CoA <-> NADH + H+ + 3-Oxooctanoyl-CoA  (cytosol)
   Genes: EB819_RS04940 [WP_069798985.1]

5. (S)-Hydroxydecanoyl-CoA hydro-lyase, EC 4.2.1.17, 4.2.1.74
   (S)-Hydroxydecanoyl-CoA <-> (2E)-Decenoyl-CoA + H2O  (cytosol)
   Genes: EB819_RS10035 [WP_069800255.1] or EB819_RS09420 [WP_069800667.1]

6. (S)-3-Hydroxydodecanoyl-CoA hydro-lyase, EC 4.2.1.17, 4.2.1.74
   (S)-3-Hydroxydodecanoyl-CoA <-> H2O + (2E)-Dodecenoyl-CoA  (cytosol)
   Genes: EB819_RS10035 [WP_069800255.1] or EB819_RS09420 [WP_069800667.1]

7. (S)-3-Hydroxytetradecanoyl-CoA:NAD+ oxidoreductase, EC 1.1.1.211, 1.1.1.35
   (S)-3-Hydroxytetradecanoyl-CoA + NAD <-> 3-Oxotetradecanoyl-CoA + NADH + H+  (cytosol)
   Genes: EB819_RS04940 [WP_069798985.1]

8. Lauroyl-CoA:acetyl-CoA C-acyltransferase, EC 2.3.1.16
   Acetyl-CoA + Lauroyl-CoA <-> CoA + 3-Oxotetradecanoyl-CoA  (cytosol)
   Genes: pcaF [WP_069800677.1] or pcaF [WP_069800677.1]

9. (S)-3-Hydroxyhexadecanoyl-CoA hydro-lyase, EC 4.2.1.17, 4.2.1.74
   (S)-3-Hydroxyhexadecanoyl-CoA <-> (2E)-Hexadecenoyl-CoA + H2O  (cytosol)
   Genes: EB819_RS10035 [WP_069800255.1] or EB819_RS09420 [WP_069800667.1]

10. (S)-Hydroxydecanoyl-CoA:NAD+ oxidoreductase, EC 1.1.1.211, 1.1.1.35
   NAD + (S)-Hydroxydecanoyl-CoA <-> 3-Oxodecanoyl-CoA + NADH + H+  (cytosol)
   Genes: EB819_RS04940 [WP_069798985.1]

11. Octanoyl-CoA:acetyl-CoA C-acyltransferase, EC 2.3.1.16
   Acetyl-CoA + Octanoyl-CoA <-> CoA + 3-Oxodecanoyl-CoA  (cytosol)
   Genes: pcaF [WP_069800677.1] or pcaF [WP_069800677.1] or EB819_RS04935 [WP_069798983.1]

12. (S)-Hydroxyoctanoyl-CoA hydro-lyase, EC 4.2.1.17, 4.2.1.74
   (S)-Hydroxyoctanoyl-CoA <-> H2O + (2E)-Octenoyl-CoA  (cytosol)
   Genes: EB819_RS10035 [WP_069800255.1] or EB819_RS09420 [WP_069800667.1]

13. Decanoyl-CoA:acetyl-CoA C-acyltransferase, EC 2.3.1.16
   Acetyl-CoA + Decanoyl-CoA <-> 3-Oxododecanoyl-CoA + CoA  (cytosol)
   Genes: pcaF [WP_069800677.1] or EB819_RS04935 [WP_069798983.1] or pcaF [WP_069800677.1]

14. (S)-3-Hydroxydodecanoyl-CoA:NAD+ oxidoreductase, EC 1.1.1.211, 1.1.1.35
   NAD + (S)-3-Hydroxydodecanoyl-CoA <-> NADH + H+ + 3-Oxododecanoyl-CoA  (cytosol)
   Genes: EB819_RS04940 [WP_069798985.1]

15. (S)-Hydroxyhexanoyl-CoA:NAD+ oxidoreductase, EC 1.1.1.211, 1.1.1.35
   (S)-Hydroxyhexanoyl-CoA + NAD <-> 3-Oxohexanoyl-CoA + NADH + H+  (cytosol)
   Genes: EB819_RS09415 [WP_069800669.1] or EB819_RS04940 [WP_069798985.1]

16. butanoyl-CoA:acetyl-CoA C-butanoyltransferase, EC 2.3.1.16, 2.3.1.9
   Acetyl-CoA + Butyryl-CoA <-> CoA + 3-Oxohexanoyl-CoA  (cytosol)
   Genes: pcaF [WP_069800677.1] or EB819_RS05025 [WP_069799095.1] or pcaF [WP_069800677.1] or EB819_RS04935 [WP_069798983.1]

17. (S)-3-Hydroxytetradecanoyl-CoA hydro-lyase, EC 4.2.1.17, 4.2.1.74
   (S)-3-Hydroxytetradecanoyl-CoA <-> (2E)-Tetradecenoyl-CoA + H2O  (cytosol)
   Genes: EB819_RS10035 [WP_069800255.1] or EB819_RS09420 [WP_069800667.1]

18. (S)-Hydroxyhexanoyl-CoA hydro-lyase, EC 4.2.1.-, 4.2.1.17, 4.2.1.74
   (S)-Hydroxyhexanoyl-CoA <-> H2O + (2E)-Hexenoyl-CoA  (cytosol)
   Genes: EB819_RS10035 [WP_069800255.1] or EB819_RS09420 [WP_069800667.1]

Genes: EB819_RS04940, EB819_RS04935, pcaF, EB819_RS10035, EB819_RS09420, EB819_RS09415, EB819_RS05025

Subsystem: Fatty acid elongation